One subsystem of AGORA2 Staphylococcus aureus subsp aureus VRS10, a genome-scale metabolic model of Staphylococcus aureus subsp aureus VRS10, version 2.01: 13 reactions and 16 genes.

- N-acetylneuraminate → N-acetyl-D-mannosamine + Pyruvate in the cytosol. N-Acetylneuraminate lyase (EC 4.1.3.3), encoded by MQS_RS07010.
- N-acetyl-D-mannosamine + ATP → N-acetyl-D-mannosamine 6-phosphate(2-) + ADP + H+ in the cytosol. N-Acetyl-D-Mannosamine Kinase (EC 2.7.1.60), encoded by MQS_RS07015.
- N-acetyl-D-mannosamine 6-phosphate(2-) ⇌ N-acetyl-D-glucosamine 6-phosphate(2-) in the cytosol. N-acetylmannosamine 6-phosphate epimerase (EC 5.1.3.9), encoded by MQS_RS07025.
- N-acetyl-D-glucosamine 6-phosphate(2-) + H2O → Acetate + D-Glucosamine 6-phosphate in the cytosol. N-Acetylglucosamine-6-Phosphate Deacetylase (EC 3.5.1.25), encoded by MQS_RS08855.
- D-Glucosamine 6-phosphate + H2O → D-Fructose 6-phosphate + Ammonium in the cytosol. Glucosamine-6-Phosphate Deaminase (EC 3.5.99.6), encoded by MQS_RS08205.
- D-Fructose 6-phosphate + L-glutamine → D-Glucosamine 6-phosphate + L-glutamate in the cytosol. Glutamine-Fructose-6-Phosphate Transaminase (EC 2.6.1.16), encoded by 1116223.3.2108.peg.
- H2O + UDP-N-acetyl-alpha-D-glucosamine(2-) ⇌ N-acetyl-D-mannosamine + H+ + UDP in the cytosol. UDP-N-acetyl-D-glucosamine 2-epimerase (Hydrolysis) (EC 3.2.1.183, 5.1.3.14, 5.1.3.7), encoded by MQS_RS15990 or MQS_RS06280 or MQS_RS06235.
- N-Acetyl-D-glucosamine 1-phosphate + H+ + UTP → Diphosphate + UDP-N-acetyl-alpha-D-glucosamine(2-) in the cytosol. UDP-N-Acetylglucosamine Diphosphorylase (EC 2.7.7.23), encoded by 1116223.3.462_5_4.peg.
- UDP-N-acetyl-alpha-D-glucosamine(2-) ⇌ UDP-N-acetyl-D-mannosamine in the cytosol. UDP-N-acetylglucosamine 2-epimerase (EC 5.1.3.14), encoded by MQS_RS06235 or MQS_RS06280 or MQS_RS15990.
- UDP-N-acetyl-D-mannosamine + Undecaprenyl diphospho N-acetyl-glucosamine ⇌ N-Acetyl-beta-D-mannosaminyl-1,4-N-acetyl-D- glucosaminyldiphosphoundecaprenol + H+ + UDP in the cytosol. beta-1,4-N-acetylmannosaminyltransferase (EC 2.4.1.187), encoded by MQS_RS08535.
- H2O + 2 NAD+ + UDP-N-acetyl-D-mannosamine → 3 H+ + 2 NADH + UDP-N-acetyl-D-mannosaminouronate in the cytosol. UDP-N-acetyl-D-mannosamine oxidoreductase (EC 1.1.1.336), encoded by MQS_RS06275.
- UDP-N-acetyl-alpha-D-glucosamine(2-) ⇌ UDP-N-acetyl-D-galactosamine(2-) in the cytosol. UDP-N-Acetylglucosamine 4-Epimerase (EC 5.1.3.7), encoded by MQS_RS06270 or MQS_RS06095.
- Phosphoenolpyruvate + UDP-N-acetyl-alpha-D-glucosamine(2-) ⇌ phosphate + UDP-N-acetyl-3-O-(1-carboxyvinyl)-D-glucosamine in the cytosol. UDP-N-acetylglucosamine 1-carboxyvinyltransferase (EC 2.5.1.7), encoded by MQS_RS15935 or MQS_RS16055.

Subsystem: Aminosugar metabolism